# Cardiolipin Biosynthesis CL(i-14:0/a-13:0/i-15:0/i-24:0)[rac] (SMP0589943)

Organism: Rattus norvegicus
Category: Metabolite Pathway / Metabolic
Propagated by homology from SMP0358735

## Description
Cardiolipin (CL) is an important component of the inner mitochondrial membrane where it constitutes about 20% of the total lipid composition. It is essential for the optimal function of numerous enzymes that are involved in mitochondrial energy metabolism (Wikipedia). Cardiolipin biosynthesis occurs mainly in the mitochondria, but there also exists an alternative synthesis route for CDP-diacylglycerol that takes place in the endoplasmic reticulum. This second route may supplement this pathway. All membrane-localized enzymes are coloured dark green in the image. First, dihydroxyacetone phosphate (or glycerone phosphate) from glycolysis is used by the cytosolic enzyme glycerol-3-phosphate dehydrogenase [NAD(+)] to synthesize sn-glycerol 3-phosphate. Second, the mitochondrial outer membrane enzyme glycerol-3-phosphate acyltransferase esterifies an acyl-group to the sn-1 position of sn-glycerol 3-phosphate to form 1-acyl-sn-glycerol 3-phosphate (lysophosphatidic acid or LPA). Third, the enzyme 1-acyl-sn-glycerol-3-phosphate acyltransferase converts LPA into phosphatidic acid (PA or 1,2-diacyl-sn-glycerol 3-phosphate) by esterifying an acyl-group to the sn-2 position of the glycerol backbone. PA is then transferred to the inner mitochondrial membrane to continue cardiolipin synthesis. Fourth, magnesium-dependent phosphatidate cytidylyltransferase catalyzes the conversion of PA into CDP-diacylglycerol. Fifth, CDP-diacylglycerol--glycerol-3-phosphate 3-phosphatidyltransferase synthesizes phosphatidylglycerophosphate (PGP). Sixth, phosphatidylglycerophosphatase and protein-tyrosine phosphatase dephosphorylates PGP to form phosphatidylglycerol (PG). Last, cardiolipin synthase catalyzes the synthesis of cardiolipin by transferring a phosphatidyl group from a second CDP-diacylglycerol to PG. It requires a divalent metal cation cofactor.

## References
PMID 15057822, PMID 22673903, PMID 15489334, PMID 15632090